AGORA2 Campylobacter jejuni str NCCP No 15742: Methane metabolism
Organism: Campylobacter jejuni str NCCP No 15742
3 reactions and 2 genes.

1. alpha,beta-Dihydroxyethyl-TPP:formaldehyde glycolaldehydetransferase (FALDGAT)
   alpha,beta-Dihydroxyethyl-ThDP + formaldehyde ⇌ glycerone + H+ + Thiamine diphosphate  (cytosol)
   Genes: WP_002908762.1

2. D-Xylulose-5-phosphate:formaldehyde glycolaldehydetransferase (X5PGAT)
   formaldehyde + D-xylulose 5-phosphate(2-) ⇌ glycerone + Glyceraldehyde 3-phosphate  (cytosol)
   Genes: WP_002908762.1

3. 5,10-Methylenetetrahydromethanopterin: NADP+ Oxidoreductase (MTHMOR)
   5,10-Methylenetetrahydromethanopterin + NADP+ ⇌ 5,10-Methenyl-5,6,7,8-tetrahydromethanopterin + NADPH  (cytosol)
   Genes: WP_020247125.1